# Pentose phosphate pathway - Bacillus sp. FCW2
KEGG pathway bafc00030
Organism: Bacillus sp. FCW2 (Prokaryotes > Bacteria > Bacilli > Bacillus)
Genes are placed on KEGG's reference pathway by orthology. The organism may not use every step.
Only part of this genome's gene assignments is listed here.
Class: Metabolism > Carbohydrate metabolism

The pentose phosphate pathway is a process of glucose turnover that produces NADPH as reducing equivalents and pentoses as essential parts of nucleotides. There are two different phases in the pathway. One is irreversible oxidative phase in which glucose-6P is converted to ribulose-5P by oxidative decarboxylation, and NADPH is generated. The other is reversible non-oxidative phase in which phosphorylated sugars are interconverted to generate xylulose-5P, ribulose-5P, and ribose-5P. Phosphoribosyl pyrophosphate (PRPP) formed from ribose-5P is an activated compound used in the biosynthesis of histidine and purine/pyrimidine nucleotides. This pathway map also shows the Entner-Doudoroff pathway where 6-P-gluconate is dehydrated and then cleaved into pyruvate and glyceraldehyde-3P.

Pentose phosphate pathway, oxidative phase, glucose-6P => ribulose-5P (module M00006, complete in this genome)
(1) beta-D-Glucose 6-phosphate => D-Glucono-1,5-lactone 6-phosphate. beta-D-Glucose 6-phosphate + NADP+ <=> D-Glucono-1,5-lactone 6-phosphate + NADPH + H+ (R02736, EC 1.1.1.363, 1.1.1.49). Catalysed by glucose-6-phosphate 1-dehydrogenase: zwf (K3G25_06390). Alternatively: beta-D-Glucose 6-phosphate + NAD+ <=> D-Glucono-1,5-lactone 6-phosphate + NADH + H+ (R10907, EC 1.1.1.363). Catalysed by glucose-6-phosphate 1-dehydrogenase: zwf.
(2) D-Glucono-1,5-lactone 6-phosphate => 6-Phospho-D-gluconate. D-Glucono-1,5-lactone 6-phosphate + H2O <=> 6-Phospho-D-gluconate (R02035, EC 3.1.1.31). Catalysed by 6-phosphogluconolactonase: K3G25_02230.
(3) 6-Phospho-D-gluconate => D-Ribulose 5-phosphate. 6-Phospho-D-gluconate + NADP+ <=> D-Ribulose 5-phosphate + CO2 + NADPH + H+ (R01528, EC 1.1.1.44). Catalysed by 6-phosphogluconate dehydrogenase: gndA (K3G25_06385). Alternatively: 6-Phospho-D-gluconate + NAD+ <=> D-Ribulose 5-phosphate + CO2 + NADH + H+ (R10221, EC 1.1.1.343). Catalysed by 6-phosphogluconate dehydrogenase: gndA.

Pentose phosphate pathway, non-oxidative phase, fructose-6P => ribose-5P (module M00007, complete in this genome)
(1) D-Fructose 6-phosphate + D-Glyceraldehyde 3-phosphate <=> D-Erythrose 4-phosphate + D-Xylulose 5-phosphate (R01067, EC 2.2.1.1). Catalysed by transketolase: tkt (K3G25_17435).
(2) D-Erythrose 4-phosphate + D-Fructose 6-phosphate <=> Sedoheptulose 7-phosphate + D-Glyceraldehyde 3-phosphate. Sedoheptulose 7-phosphate + D-Glyceraldehyde 3-phosphate <=> D-Erythrose 4-phosphate + D-Fructose 6-phosphate (R08575, EC 2.2.1.2). Catalysed by transaldolase: fsa (K3G25_12785).
(3) Sedoheptulose 7-phosphate + D-Glyceraldehyde 3-phosphate <=> D-Ribose 5-phosphate + D-Xylulose 5-phosphate (R01641, EC 2.2.1.1). Catalysed by transketolase: tkt.
(4) D-Xylulose 5-phosphate <=> D-Ribulose 5-phosphate. D-Ribulose 5-phosphate <=> D-Xylulose 5-phosphate (R01529, EC 5.1.3.1). Catalysed by ribulose-phosphate 3-epimerase: rpe (K3G25_09930).
(5) D-Ribulose 5-phosphate <=> D-Ribose 5-phosphate. D-Ribose 5-phosphate <=> D-Ribulose 5-phosphate (R01056, EC 5.3.1.6). Catalysed by ribose 5-phosphate isomerase B: rpiB (K3G25_12685).

Formaldehyde assimilation, ribulose monophosphate pathway (module M00345, complete in this genome)
(1) D-Ribulose 5-phosphate + Formaldehyde <=> D-arabino-Hex-3-ulose 6-phosphate (R05338, EC 4.1.2.43). Catalysed by 3-hexulose-6-phosphate synthase: hxlA (K3G25_15465).
(2) D-arabino-Hex-3-ulose 6-phosphate <=> D-Fructose 6-phosphate (R05339, EC 5.3.1.27). Catalysed by 6-phospho-3-hexuloisomerase: hxlB (K3G25_15460).
(3) D-Fructose 6-phosphate => D-Fructose 1,6-bisphosphate. ATP + D-Fructose 6-phosphate <=> ADP + D-Fructose 1,6-bisphosphate (R00756, EC 2.7.1.11). Catalysed by 6-phosphofructokinase 1: pfkA (K3G25_04245).
(4) D-Fructose 1,6-bisphosphate <=> D-Glyceraldehyde 3-phosphate. Reaction R01068.

Further reactions
- D-Ribose 5-phosphate <=> 5-Phospho-alpha-D-ribose 1-diphosphate. ATP + D-Ribose 5-phosphate <=> AMP + 5-Phospho-alpha-D-ribose 1-diphosphate (R01049, EC 2.7.6.1). Catalysed by ribose-phosphate pyrophosphokinase: K3G25_19775.
- D-Fructose 1,6-bisphosphate => D-Fructose 6-phosphate. D-Fructose 1,6-bisphosphate + H2O <=> D-Fructose 6-phosphate + Orthophosphate (R00762, EC 3.1.3.11). Catalysed by fructose-1,6-bisphosphatase II: glpX (K3G25_12775).
- D-Gluconic acid => 6-Phospho-D-gluconate. ATP + D-Gluconic acid <=> ADP + 6-Phospho-D-gluconate (R01737, EC 2.7.1.12). Catalysed by gluconokinase: gntK (K3G25_16845).
- D-Ribose <=> D-Ribose 5-phosphate. ATP + D-Ribose <=> ADP + D-Ribose 5-phosphate (R01051, EC 2.7.1.15). Catalysed by ribokinase: rbsK (K3G25_12200).
- alpha-D-Ribose 1-phosphate <=> D-Ribose 5-phosphate (R01057, EC 5.4.2.7). Catalysed by phosphopentomutase: deoB (K3G25_06665).
- beta-D-Glucose <=> D-Glucono-1,5-lactone. beta-D-Glucose + NAD+ <=> D-Glucono-1,5-lactone + NADH + H+ (R01520, EC 1.1.1.47). Catalysed by glucose 1-dehydrogenase: K3G25_15185, gdh (K3G25_19520).
- beta-D-Glucose <=> D-Glucono-1,5-lactone. beta-D-Glucose + NADP+ <=> D-Glucono-1,5-lactone + NADPH + H+ (R01521, EC 1.1.1.47). Catalysed by glucose 1-dehydrogenase: K3G25_15185, gdh.
- 2-Deoxy-D-ribose 1-phosphate <=> 2-Deoxy-D-ribose 5-phosphate (R02749, EC 5.4.2.7). Catalysed by phosphopentomutase: deoB.
- 2-Deoxy-D-ribose 5-phosphate <=> D-Glyceraldehyde 3-phosphate. 2-Deoxy-D-ribose 5-phosphate <=> D-Glyceraldehyde 3-phosphate + Acetaldehyde (R01066, EC 4.1.2.4). Catalysed by deoxyribose-phosphate aldolase: deoC (K3G25_11175).
- Deoxyribose <=> 2-Deoxy-D-ribose 5-phosphate. 2-Deoxy-D-ribose 5-phosphate + ADP <=> Deoxyribose + ATP (R02750, EC 2.7.1.15). Catalysed by ribokinase: rbsK.

Modules complete in this genome
- Formaldehyde assimilation, ribulose monophosphate pathway (M00345)
- PRPP biosynthesis, ribose-5P => PRPP (M00005)
- Pentose phosphate pathway, oxidative phase, glucose-6P => ribulose-5P (M00006)
- Pentose phosphate pathway, non-oxidative phase, fructose-6P => ribose-5P (M00007)
